iML1515_plus_SACA (klamt-lab/SACA_calculations): Pyruvate metabolism
Organism: Escherichia coli str. K-12 substr. MG1655
10 reactions and 19 genes.
The model file names no subsystems; reactions are grouped by the subsystem or pathway that their identifiers have in BiGG, VMH, KEGG or MetaCyc, so a group may be only a fragment of its pathway.

reaction | equation | compartment | EC | gene rule | PMID
Acetyl-CoA synthetase | Acetate + ATP + CoA → Acetyl-CoA + AMP + Diphosphate | cytosol | 6.2.1.1 | acs [b4069] | -
Acetaldehyde dehydrogenase (acetylating) | Acetaldehyde + CoA + NAD+ ⇌ Acetyl-CoA + H+ + NADH | cytosol | 1.2.1.10 | adhE [b1241] | -
Phosphotransacetylase | Acetyl-CoA + Phosphate ⇌ Acetyl phosphate + CoA | cytosol | 2.3.1.8 | eutD [b2458] | -
Acetate kinase | Acetate + ATP ⇌ Acetyl phosphate + ADP | cytosol | 2.7.2.15, 2.7.2.1 | tdcD [b3115] | -
Pyruvate synthase | CoA + 2 Flavodoxin semi oxidized + Pyruvate ⇌ Acetyl-CoA + CO2 + 2 Flavodoxin reduced + H+ | cytosol | - | ydbK [b1378] and fldB [b2895] | -
Alcohol dehydrogenase (ethanol) | Ethanol + NAD+ ⇌ Acetaldehyde + H+ + NADH | cytosol | 1.1.1.71, 1.1.1.1 | adhP [b1478] | -
Oxaloacetate decarboxylase | H+ + Oxaloacetate → CO2 + Pyruvate | cytosol | 4.1.1.3, 1.1.1.38, 1.1.1.40 | eda [b1850] | -
Pyruvate formate lyase | CoA + Pyruvate → Acetyl-CoA + Formate | cytosol | 2.3.1.54 | pflA [b0902] and pflB [b0903] and grcA [b2579] | -
Formate-hydrogen lyase | Formate + H+ → CO2 + Hydrogen | cytosol | - | fdhF [b4079] and hycD [b2722] and hycC [b2723] and hycB [b2724] and hycF [b2720] and hycE [b2721] and hycG [b2719] | - Closed in the default model.
D-lactate dehydrogenase | D-Lactate + NAD+ ⇌ H+ + NADH + Pyruvate | cytosol | 1.1.1.28 | ldhA [b1380] | -

Genes: adhE, acs, pflA, pflB, grcA, eutD, tdcD, adhP, eda, fdhF, hycD, hycC, hycB, hycF, hycE, hycG, ldhA, ydbK, fldB